Cardiolipin Biosynthesis CL(22:6(4Z,7Z,10Z,13Z,16Z,19Z)/16:0/18:0/14:0) (SMP0313863)

Organism: Mus musculus
Category: Metabolite Pathway / Metabolic

Description
Cardiolipin (CL) is an important component of the inner mitochondrial membrane where it constitutes about 20% of the total lipid composition. It is essential for the optimal function of numerous enzymes that are involved in mitochondrial energy metabolism (Wikipedia). Cardiolipin biosynthesis occurs mainly in the mitochondria, but there also exists an alternative synthesis route for CDP-diacylglycerol that takes place in the endoplasmic reticulum. This second route may supplement this pathway. All membrane-localized enzymes are coloured dark green in the image. First, dihydroxyacetone phosphate (or glycerone phosphate) from glycolysis is used by the cytosolic enzyme glycerol-3-phosphate dehydrogenase [NAD(+)] to synthesize sn-glycerol 3-phosphate. Second, the mitochondrial outer membrane enzyme glycerol-3-phosphate acyltransferase esterifies an acyl-group to the sn-1 position of sn-glycerol 3-phosphate to form 1-acyl-sn-glycerol 3-phosphate (lysophosphatidic acid or LPA). Third, the enzyme 1-acyl-sn-glycerol-3-phosphate acyltransferase converts LPA into phosphatidic acid (PA or 1,2-diacyl-sn-glycerol 3-phosphate) by esterifying an acyl-group to the sn-2 position of the glycerol backbone. PA is then transferred to the inner mitochondrial membrane to continue cardiolipin synthesis. Fourth, magnesium-dependent phosphatidate cytidylyltransferase catalyzes the conversion of PA into CDP-diacylglycerol. Fifth, CDP-diacylglycerol--glycerol-3-phosphate 3-phosphatidyltransferase synthesizes phosphatidylglycerophosphate (PGP). Sixth, phosphatidylglycerophosphatase and protein-tyrosine phosphatase dephosphorylates PGP to form phosphatidylglycerol (PG). Last, cardiolipin synthase catalyzes the synthesis of cardiolipin by transferring a phosphatidyl group from a second CDP-diacylglycerol to PG. It requires a divalent metal cation cofactor.

References
PMID 3027100, PMID 3755721, PMID 3015943, PMID 1721057, PMID 16682971, PMID 16141072